A KEGG organism pathway
Organism: Brucella melitensis M5-90 (Prokaryotes > Bacteria > Alphaproteobacteria > Brucella) (part 6 of 8)
Genes are placed on KEGG's reference pathway by orthology. The organism may not use every step.

Further reactions:
  8-Amino-7-(carboxyamino)nonanoate <=> Dethiobiotin. 8-Amino-7-(carboxyamino)nonanoate + ATP <=> Dethiobiotin + ADP + Orthophosphate (R12934, EC 6.3.3.3). Catalysed by dethiobiotin synthetase: bioD.
  D-Glucose 1-phosphate <=> CDP-glucose. CTP + D-Glucose 1-phosphate <=> Diphosphate + CDP-glucose (R00956, EC 2.7.7.33). Catalysed by glucose-1-phosphate cytidylyltransferase: BM590_B0413.
  UDP-2-acetamido-2-deoxy-alpha-D-ribo-hex-3-uluronate <=> UDP-2-acetamido-3-amino-2,3-dideoxy-alpha-D-glucuronate. UDP-2-acetamido-2-deoxy-alpha-D-ribo-hex-3-uluronate + L-Glutamate <=> UDP-2-acetamido-3-amino-2,3-dideoxy-alpha-D-glucuronate + 2-Oxoglutarate (R10141, EC 2.6.1.98). Catalysed by UDP-2-acetamido-2-deoxy-ribo-hexuluronate aminotransferase: BM590_A1591.
  Decaprenol phosphate + UDP-N-acetyl-D-glucosamine <=> GlcNAc-pyrophosphoryldecaprenol. UDP-N-acetyl-D-glucosamine + Decaprenol phosphate <=> UMP + GlcNAc-pyrophosphoryldecaprenol (R12075, EC 2.7.8.35). Catalysed by UDP-GlcNAc:undecaprenyl-phosphate/decaprenyl-phosphate GlcNAc-1-phosphate transferase: BM590_B0400.
  1D-myo-Inositol 3-phosphate <=> myo-Inositol. 1D-myo-Inositol 3-phosphate + H2O <=> myo-Inositol + Orthophosphate (R01187, EC 3.1.3.25). Catalysed by myo-inositol-1(or 4)-monophosphatase: BM590_A1701, BM590_B0206, BM590_B0685.
  Agmatine <=> Putrescine. Agmatine + H2O <=> Putrescine + Urea (R01157, EC 3.5.3.11). Catalysed by agmatinase: BM590_A0799, BM590_A1943.
  N4-Acetylaminobutanal <=> 4-Acetamidobutanoate. N4-Acetylaminobutanal + NAD+ + H2O <=> 4-Acetamidobutanoate + NADH + H+ (R05050, EC 1.2.1.3). Catalysed by aldehyde dehydrogenase (NAD+): BM590_B0640, BM590_B0990, BM590_B1031.
  6-Phospho-D-gluconate <=> 2-Dehydro-3-deoxy-6-phospho-D-gluconate. 6-Phospho-D-gluconate <=> 2-Dehydro-3-deoxy-6-phospho-D-gluconate + H2O (R02036, EC 4.2.1.12). Catalysed by phosphogluconate dehydratase: BM590_B0743.
  2-Oxo-2,3-dihydrofuran-5-acetate <=> 3-Oxoadipate. 2-Oxo-2,3-dihydrofuran-5-acetate + H2O <=> 3-Oxoadipate (R02991, EC 3.1.1.24). Catalysed by 3-oxoadipate enol-lactonase: pcaD (BM590_B0612).
  1-Acyl-sn-glycerol 3-phosphate <=> Phosphatidate. Phosphatidate + CoA <=> 1-Acyl-sn-glycerol 3-phosphate + Acyl-CoA (R02241, EC 2.3.1.51). Catalysed by 1-acyl-sn-glycerol-3-phosphate acyltransferase: BM590_A1980.
  dTDP-4-oxo-6-deoxy-D-glucose <=> dTDP-4-dehydro-beta-L-rhamnose (R06514, EC 5.1.3.13). Catalysed by dTDP-4-dehydrorhamnose 3,5-epimerase: BM590_B0411.
  (S)-1-Pyrroline-5-carboxylate <=> L-Proline. L-Proline + NAD+ <=> (S)-1-Pyrroline-5-carboxylate + NADH + H+ (R01248, EC 1.5.1.2). Catalysed by pyrroline-5-carboxylate reductase: proC.
  3-(Methylthio)propanoyl-CoA <=> 3-(Methylthio)acryloyl-CoA. 3-(Methylthio)propanoyl-CoA + Acceptor <=> 3-(Methylthio)acryloyl-CoA + Reduced acceptor (R11130, EC 1.3.99.41). Catalysed by 3-(methylsulfanyl)propanoyl-CoA dehydrogenase: BM590_A0432, BM590_B0761.
  Prephenate <=> 3-(4-Hydroxyphenyl)pyruvate. Prephenate + NAD+ <=> 3-(4-Hydroxyphenyl)pyruvate + CO2 + NADH + H+ (R01728, EC 1.3.1.12). Catalysed by cyclohexadieny/prephenate dehydrogenase: BM590_A1975.
  L-Arogenate <=> L-Tyrosine. L-Arogenate + NAD+ <=> L-Tyrosine + CO2 + NADH + H+ (R00732, EC 1.3.1.43). Catalysed by cyclohexadieny/prephenate dehydrogenase: BM590_A1975.
  L-Arogenate <=> L-Phenylalanine. L-Arogenate <=> L-Phenylalanine + H2O + CO2 (R00691, EC 4.2.1.51). Catalysed by prephenate dehydratase: BM590_A0037.
  GDP-4-amino-4,6-dideoxy-alpha-D-mannose <=> GDP-N-formyl-alpha-D-perosamine. 10-Formyltetrahydrofolate + GDP-4-amino-4,6-dideoxy-alpha-D-mannose <=> Tetrahydrofolate + GDP-N-formyl-alpha-D-perosamine (R12790, EC 2.1.2.14). Catalysed by GDP-perosamine N-formyltransferase: BM590_A0536.
  Nitrate <=> Nitrite. Nitrate + Hydroquinone <=> Nitrite + Quinone + H2O (R09497, EC 1.7.5.1). Catalysed by nitrate reductase / nitrite oxidoreductase, alpha subunit: narG; nitrate reductase / nitrite oxidoreductase, beta subunit: narH; nitrate reductase gamma subunit: narI.
  D-Glucose 1-phosphate <=> D-Glucose 6-phosphate (R08639, EC 5.4.2.2). Catalysed by phosphoglucomutase: BM590_A0058.
  Thiosulfate <=> Tetrathionate. 2 Thiosulfate + 2 Ferricytochrome c <=> Tetrathionate + 2 Ferrocytochrome c (R00029, EC 1.8.2.2). Catalysed by thiosulfate dehydrogenase: BM590_B0341.
  GDP-4-dehydro-6-deoxy-D-mannose <=> GDP-L-fucose. GDP-L-fucose + NADP+ <=> GDP-4-dehydro-6-deoxy-D-mannose + NADPH + H+ (R05692, EC 1.1.1.271). Catalysed by GDP-L-fucose synthase: BM590_B0389.
  Hexadecanoic acid <=> Palmitoyl-CoA. ATP + Hexadecanoic acid + CoA <=> AMP + Palmitoyl-CoA + Diphosphate (R01280, EC 6.2.1.3). Catalysed by long-chain-fatty-acid---CoA ligase: BM590_A0317.
  Ubiquinone + NADH + H+ => Ubiquinol + NAD+. Ubiquinone + NADH + H+ + 4 H+ <=> Ubiquinol + NAD+ + 4 H+ (R11945, EC 7.1.1.2). Catalysed by NADH-quinone oxidoreductase subunit A: BM590_A0812; NADH-quinone oxidoreductase subunit B: BM590_A0813; NADH-quinone oxidoreductase subunit C: BM590_A0814; NADH-quinone oxidoreductase subunit D: BM590_A0815; NADH-quinone oxidoreductase subunit E: BM590_A0816; NADH-quinone oxidoreductase subunit F: BM590_A0817; NADH-quinone oxidoreductase subunit G: BM590_A0818; NADH-quinone oxidoreductase subunit H: BM590_A0819; NADH-quinone oxidoreductase subunit I: BM590_A0820; NADH-quinone oxidoreductase subunit J: BM590_A0821; NADH-quinone oxidoreductase subunit K: BM590_A0822; NADH-quinone oxidoreductase subunit L: BM590_A0823; NADH-quinone oxidoreductase subunit M: BM590_A0824; NADH-quinone oxidoreductase subunit N: BM590_A0825.
  D-Ribose 5-phosphate <=> 5-Phospho-alpha-D-ribose 1-diphosphate. ATP + D-Ribose 5-phosphate <=> AMP + 5-Phospho-alpha-D-ribose 1-diphosphate (R01049, EC 2.7.6.1). Catalysed by ribose-phosphate pyrophosphokinase: BM590_A1528.
  2-Oxoadipate <=> Glutaryl-CoA. 2-Oxoadipate + CoA + NAD+ <=> Glutaryl-CoA + CO2 + NADH + H+ (R01933, EC 1.2.1.-). Catalysed by dihydrolipoyl dehydrogenase: BM590_A1124, BM590_A1905, lpdA; 2-oxoglutarate dehydrogenase E2 component (dihydrolipoamide succinyltransferase): BM590_A1909.
  Malonyl-[acyl-carrier protein] + Hexadecanoyl-[acp] <=> 3-Oxostearoyl-[acp]. Hexadecanoyl-[acp] + Malonyl-[acyl-carrier protein] <=> 3-Oxostearoyl-[acp] + Acyl-carrier protein + CO2 (R07762, EC 2.3.1.179, 2.3.1.41). Catalysed by 3-oxoacyl-[acyl-carrier-protein] synthase I: BM590_A2160; 3-oxoacyl-[acyl-carrier-protein] synthase II: BM590_A0478, BM590_A0860, BM590_A0861.
  3-Oxostearoyl-[acp] <=> (3R)-3-Hydroxyoctadecanoyl-[acyl-carrier protein]. 3-Oxostearoyl-[acp] + NADPH + H+ <=> (3R)-3-Hydroxyoctadecanoyl-[acyl-carrier protein] + NADP+ (R07763, EC 1.1.1.100). Catalysed by 3-oxoacyl-[acyl-carrier protein] reductase: BM590_A0476, BM590_B0031, fabG, BM590_B0740, BM590_B0989.
  (3R)-3-Hydroxyoctadecanoyl-[acyl-carrier protein] <=> (2E)-Octadecenoyl-[acp]. (3R)-3-Hydroxyoctadecanoyl-[acyl-carrier protein] <=> (2E)-Octadecenoyl-[acp] + H2O (R07764, EC 2.3.1.-, 4.2.1.-). Catalysed by 3-hydroxyacyl-[acyl-carrier-protein] dehydratase: BM590_A1152.
  (2E)-Octadecenoyl-[acp] <=> Octadecanoyl-[acyl-carrier protein]. (2E)-Octadecenoyl-[acp] + NADH + H+ <=> Octadecanoyl-[acyl-carrier protein] + NAD+ (R07765, EC 1.3.1.9). Catalysed by enoyl-[acyl-carrier protein] reductase I: BM590_A0441, BM590_A2159.
  Retinol <=> Retinal. Retinol + NAD+ <=> Retinal + NADH + H+ (R02124, EC 1.1.1.1). Catalysed by S-(hydroxymethyl)glutathione dehydrogenase / alcohol dehydrogenase: BM590_A0133; alcohol dehydrogenase, propanol-preferring: BM590_A0210, BM590_A1059.
  CoA <=> Acyl-carrier protein. CoA + Apo-[acyl-carrier protein] <=> Adenosine 3',5'-bisphosphate + Acyl-carrier protein (R01625, EC 2.7.8.7). Catalysed by holo-[acyl-carrier protein] synthase: BM590_A0677; enterobactin synthetase component D / holo-[acyl-carrier protein] synthase: BM590_B0013.
  Pantetheine 4'-phosphate <=> Dephospho-CoA. Dephospho-CoA + H2O <=> Pantetheine 4'-phosphate + AMP (R03036, EC 3.6.1.9). Catalysed by nucleoside triphosphate diphosphatase: BM590_A1064.
  Acetoacetyl-CoA <=> Acetoacetate. ATP + Acetoacetate + CoA <=> AMP + Diphosphate + Acetoacetyl-CoA (R01357, EC 6.2.1.16). Catalysed by acetoacetyl-CoA synthetase: BM590_A0021, BM590_A0022.
  Acetoacetyl-CoA <=> (S)-3-Hydroxybutanoyl-CoA. (S)-3-Hydroxybutanoyl-CoA + NADP+ <=> Acetoacetyl-CoA + NADPH + H+ (R01976, EC 1.1.1.157). Catalysed by 3-hydroxybutyryl-CoA dehydrogenase: BM590_A1955, BM590_B0217, BM590_B1078.
  (S)-3-Hydroxybutanoyl-CoA <=> (R)-3-Hydroxybutanoyl-CoA (R03276, EC 5.1.2.3). Catalysed by 3-hydroxyacyl-CoA dehydrogenase / enoyl-CoA hydratase / 3-hydroxybutyryl-CoA epimerase: BM590_B0759.
  3-Oxopropanoate <=> beta-Alanine. L-Alanine + 3-Oxopropanoate <=> Pyruvate + beta-Alanine (R00907, EC 2.6.1.18). Catalysed by beta-alanine--pyruvate transaminase: BM590_B0891.
  Propanoyl-CoA <=> Enzyme N6-(S-propyldihydrolipoyl)lysine. Propanoyl-CoA + Enzyme N6-(dihydrolipoyl)lysine <=> CoA + Enzyme N6-(S-propyldihydrolipoyl)lysine (R10998, EC 2.3.1.168). Catalysed by 2-oxoisovalerate dehydrogenase E2 component (dihydrolipoyl transacylase): BM590_B0498.
  Fumarate <=> L-Aspartate. L-Aspartate <=> Fumarate + Ammonia (R00490, EC 4.3.1.1). Catalysed by aspartate ammonia-lyase: BM590_A1944.
  L-Glutamate <=> L-Glutamine. L-Glutamine + H2O <=> L-Glutamate + Ammonia (R00256, EC 3.5.1.2, 6.3.5.5). Catalysed by glutaminase: BM590_B0329; carbamoyl-phosphate synthase large subunit: BM590_A1487; carbamoyl-phosphate synthase small subunit: BM590_A1482; phosphoribosylformylglycinamidine synthase subunit PurQ / glutaminase: BM590_A0848.
  L-Glutamate <=> D-Glutamate (R00260, EC 5.1.1.3). Catalysed by glutamate racemase: BM590_A1193.
  2-Oxoglutarate <=> L-Glutamate. 2 L-Glutamate + NADP+ <=> L-Glutamine + 2-Oxoglutarate + NADPH + H+ (R00114, EC 1.4.1.13). Catalysed by glutamate synthase (NADPH) large chain: BM590_B0054; glutamate synthase (NADPH) small chain: gltD.
  L-Glutamate <=> (S)-1-Pyrroline-5-carboxylate. (S)-1-Pyrroline-5-carboxylate + NAD+ + 2 H2O <=> L-Glutamate + NADH + H+ (R00707, EC 1.2.1.88). Catalysed by RHH-type transcriptional regulator, proline utilization regulon repressor / proline dehydrogenase / delta 1-pyrroline-5-carboxylate dehydrogenase: BM590_B0689.
  2-Oxoglutarate <=> L-Glutamate. L-Glutamate + NAD+ + H2O <=> 2-Oxoglutarate + Ammonia + NADH + H+ (R00243, EC 1.4.1.2). Catalysed by glutamate dehydrogenase: BM590_A1811.
  Glyoxylate <=> Glycolate. Glycolate + NADP+ <=> Glyoxylate + NADPH + H+ (R00465, EC 1.1.1.79). Catalysed by glyoxylate/hydroxypyruvate reductase: BM590_A0005.
  (4R)-4-Hydroxy-2-oxoglutarate <=> L-erythro-4-Hydroxyglutamate. L-erythro-4-Hydroxyglutamate + 2-Oxoglutarate <=> (4R)-4-Hydroxy-2-oxoglutarate + L-Glutamate (R05052, EC 2.6.1.1). Catalysed by aspartate aminotransferase: BM590_A1493.
  L-erythro-4-Hydroxyglutamate <=> L-1-Pyrroline-3-hydroxy-5-carboxylate. L-1-Pyrroline-3-hydroxy-5-carboxylate + NAD+ + 2 H2O <=> L-erythro-4-Hydroxyglutamate + NADH + H+ (R04444, EC 1.2.1.88). Catalysed by RHH-type transcriptional regulator, proline utilization regulon repressor / proline dehydrogenase / delta 1-pyrroline-5-carboxylate dehydrogenase: BM590_B0689.
  L-erythro-4-Hydroxyglutamate <=> L-1-Pyrroline-3-hydroxy-5-carboxylate. L-1-Pyrroline-3-hydroxy-5-carboxylate + NADP+ + 2 H2O <=> L-erythro-4-Hydroxyglutamate + NADPH + H+ (R04445, EC 1.2.1.88). Catalysed by RHH-type transcriptional regulator, proline utilization regulon repressor / proline dehydrogenase / delta 1-pyrroline-5-carboxylate dehydrogenase: BM590_B0689.
  L-erythro-4-Hydroxyglutamate <=> L-4-Hydroxyglutamate semialdehyde. L-erythro-4-Hydroxyglutamate + NADH + H+ <=> L-4-Hydroxyglutamate semialdehyde + NAD+ + H2O (R05051, EC 1.2.1.88). Catalysed by RHH-type transcriptional regulator, proline utilization regulon repressor / proline dehydrogenase / delta 1-pyrroline-5-carboxylate dehydrogenase: BM590_B0689.
  (4R)-4-Hydroxy-2-oxoglutarate <=> L-erythro-4-Hydroxyglutamate. D-Aspartate + (4R)-4-Hydroxy-2-oxoglutarate <=> Oxaloacetate + L-erythro-4-Hydroxyglutamate (R05053, EC 2.6.1.21). Catalysed by D-alanine transaminase: BM590_B0901.
  Glyoxylate <=> Glycolate. Glycolate + Acceptor <=> Glyoxylate + Reduced acceptor (R00476, EC 1.1.99.14). Catalysed by glycolate dehydrogenase FAD-linked subunit: BM590_B0175; glycolate dehydrogenase FAD-binding subunit: BM590_B0176; glycolate dehydrogenase iron-sulfur subunit: BM590_B0177.
  Pyridoxine <=> Pyridoxine phosphate. ATP + Pyridoxine <=> ADP + Pyridoxine phosphate (R01909, EC 2.7.1.35). Catalysed by pyridoxine kinase: BM590_A1820.
  Glycine <=> L-Threonine. L-Threonine <=> Glycine + Acetaldehyde (R00751, EC 4.1.2.48). Catalysed by threonine aldolase: BM590_B0053.
  Acetate <=> Acetyl adenylate. ATP + Acetate <=> Diphosphate + Acetyl adenylate (R00316, EC 6.2.1.1). Catalysed by acetyl-CoA synthetase: BM590_A1804, BM590_B0426.
  Acetyl adenylate <=> Acetyl-CoA. Acetyl adenylate + CoA <=> AMP + Acetyl-CoA (R00236, EC 6.2.1.1). Catalysed by acetyl-CoA synthetase: BM590_A1804, BM590_B0426.
  Acetaldehyde <=> Acetate. Acetaldehyde + NAD+ + H2O <=> Acetate + NADH + H+ (R00710, EC 1.2.1.3). Catalysed by aldehyde dehydrogenase (NAD+): BM590_B0640, BM590_B0990, BM590_B1031.
  Acetaldehyde <=> Acetate. Acetaldehyde + NADP+ + H2O <=> Acetate + NADPH + H+ (R00711, EC 1.2.1.-). Catalysed by aldehyde dehydrogenase: BM590_A0209.
  alpha-D-Ribose 1-methylphosphonate 5-triphosphate <=> alpha-D-Ribose 1-methylphosphonate 5-phosphate. alpha-D-Ribose 1-methylphosphonate 5-triphosphate + H2O <=> alpha-D-Ribose 1-methylphosphonate 5-phosphate + Diphosphate (R10186, EC 3.6.1.63). Catalysed by alpha-D-ribose 1-methylphosphonate 5-triphosphate diphosphatase: BM590_A0867.
  alpha-D-Ribose 1,2-cyclic phosphate 5-phosphate <=> D-Ribose 1,5-bisphosphate. alpha-D-Ribose 1,2-cyclic phosphate 5-phosphate + H2O <=> D-Ribose 1,5-bisphosphate (R10205, EC 3.1.4.55). Catalysed by phosphoribosyl 1,2-cyclic phosphate phosphodiesterase: BM590_A0999.
  D-Ribose 1,5-bisphosphate <=> 5-Phospho-alpha-D-ribose 1-diphosphate. D-Ribose 1,5-bisphosphate + ATP <=> 5-Phospho-alpha-D-ribose 1-diphosphate + ADP (R06836, EC 2.7.4.23). Catalysed by ribose 1,5-bisphosphokinase: BM590_A1100.
  (S)-Lactate <=> Lactoyl-CoA. Lactoyl-CoA + Propanoate <=> (S)-Lactate + Propanoyl-CoA (R01449, EC 2.8.3.1). Catalysed by propionate CoA-transferase: BM590_A2032.
  Pyruvate <=> (R)-Lactate. (R)-Lactate + 2 Ferricytochrome c <=> Pyruvate + 2 Ferrocytochrome c + 2 H+ (R00197, EC 1.1.2.4). Catalysed by D-lactate dehydrogenase (cytochrome): BM590_A1411.
  Pyruvate <=> Acetyl-CoA. Pyruvate + CoA + NAD+ <=> Acetyl-CoA + CO2 + NADH + H+ (R00209, EC 1.2.1.104). Catalysed by pyruvate dehydrogenase E1 component subunit alpha: BM590_A1127; pyruvate dehydrogenase E1 component subunit beta: BM590_A1126; dihydrolipoyl dehydrogenase: BM590_A1124, BM590_A1905, lpdA; pyruvate dehydrogenase E2 component (dihydrolipoyllysine-residue acetyltransferase): BM590_A1125, BM590_B0036.
  Pyruvate <=> L-Cysteine. L-Cysteine + H2O <=> Hydrogen sulfide + Pyruvate + Ammonia (R00782, EC 4.4.1.13). Catalysed by cysteine-S-conjugate beta-lyase: BM590_A0751.
  L-Cystine <=> Thiocysteine. L-Cystine + H2O <=> Pyruvate + Ammonia + Thiocysteine (R02408, EC 4.4.1.13). Catalysed by cysteine-S-conjugate beta-lyase: BM590_A0751.
  L-Cysteate <=> 3-Sulfopyruvate. L-Cysteate + 2-Oxoglutarate <=> 3-Sulfopyruvate + L-Glutamate (R02433, EC 2.6.1.1). Catalysed by aspartate aminotransferase: BM590_A1493.
  Pyruvate <=> D-Alanine. D-Alanine + 2-Oxoglutarate <=> Pyruvate + D-Glutamate (R01148, EC 2.6.1.21). Catalysed by D-alanine transaminase: BM590_B0901.
  D-Alanine <=> D-Alanyl-D-alanine. ATP + 2 D-Alanine <=> ADP + Orthophosphate + D-Alanyl-D-alanine (R01150, EC 6.3.2.4). Catalysed by D-alanine-D-alanine ligase: BM590_A1274, BM590_A1429.
  Pyruvate <=> D-Alanine. D-Amino acid + Pyruvate <=> 2-Oxo acid + D-Alanine (R01344, EC 2.6.1.21). Catalysed by D-alanine transaminase: BM590_B0901.
  Pyruvate <=> Mercaptopyruvate. Mercaptopyruvate + Thioredoxin <=> Hydrogen sulfide + Pyruvate + Thioredoxin disulfide (R03105, EC 2.8.1.2). Catalysed by thiosulfate/3-mercaptopyruvate sulfurtransferase: BM590_A1053.
  3-Sulfinylpyruvate <=> 3-Sulfino-L-alanine. 3-Sulfino-L-alanine + 2-Oxoglutarate <=> 3-Sulfinylpyruvate + L-Glutamate (R02619, EC 2.6.1.1). Catalysed by aspartate aminotransferase: BM590_A1493.
  L-Cysteine + [Enzyme]-cysteine <=> [Enzyme]-S-sulfanylcysteine. [Enzyme]-cysteine + L-Cysteine <=> [Enzyme]-S-sulfanylcysteine + L-Alanine (R07460, EC 2.8.1.7). Catalysed by cysteine desulfurase: BM590_A0940.
  3-Sulfino-L-alanine <=> Hypotaurine. 3-Sulfino-L-alanine <=> Hypotaurine + CO2 (R02466, EC 4.1.1.15). Catalysed by glutamate decarboxylase: gadB.
  Taurine <=> L-Cysteate. L-Cysteate <=> Taurine + CO2 (R01682, EC 4.1.1.15). Catalysed by glutamate decarboxylase: gadB.
  Mercaptopyruvate <=> L-Cysteine. L-Cysteine + 2-Oxoglutarate <=> Mercaptopyruvate + Glutamate (R00896, EC 2.6.1.1). Catalysed by aspartate aminotransferase: BM590_A1493.
  Phosphoenolpyruvate <=> Pyruvate. Nucleoside triphosphate + Pyruvate <=> NDP + Phosphoenolpyruvate (R02320, EC 2.7.1.40). Catalysed by pyruvate kinase: BM590_A1744.
  Glyoxylate <=> Glycolate. Glycolate + NAD+ <=> Glyoxylate + NADH + H+ (R00717, EC 1.1.1.26). Catalysed by glyoxylate reductase: BM590_A2165.
  2-Oxoglutarate <=> Succinyl-CoA. 2-Oxoglutarate + CoA + NAD+ <=> Succinyl-CoA + CO2 + NADH + H+ (R08549, EC 1.2.1.105). Catalysed by 2-oxoglutarate dehydrogenase E1 component: BM590_A1910; dihydrolipoyl dehydrogenase: BM590_A1124, BM590_A1905, lpdA; 2-oxoglutarate dehydrogenase E2 component (dihydrolipoamide succinyltransferase): BM590_A1909.
  D-Glutamate <=> D-Glutamine. D-Glutamine + H2O <=> D-Glutamate + Ammonia (R01579, EC 3.5.1.2). Catalysed by glutaminase: BM590_B0329; phosphoribosylformylglycinamidine synthase subunit PurQ / glutaminase: BM590_A0848.
  (3S)-Citramalyl-CoA <=> (S)-2-Methylmalate. Succinyl-CoA + (S)-2-Methylmalate <=> Succinate + (3S)-Citramalyl-CoA (R03154, EC 2.8.3.22). Catalysed by itaconate CoA-transferase: BM590_B0160.
  Succinate semialdehyde <=> 2,4-Dihydroxyhept-2-enedioate. Succinate semialdehyde + Pyruvate <=> 2,4-Dihydroxyhept-2-enedioate (R01647, EC 4.1.2.52). Catalysed by 4-hydroxy-2-oxoheptanedioate aldolase: BM590_A0852, hpaI (BM590_B1136).
  2-Hydroxy-6-oxoocta-2,4,7-trienoate <=> 3-Vinylcatechol. 3-Vinylcatechol + Oxygen <=> 2-Hydroxy-6-oxoocta-2,4,7-trienoate (R05404, EC 1.13.11.2). Catalysed by catechol 2,3-dioxygenase: BM590_A0854.
  2-Methylpropanoyl-CoA <=> 2-Methylprop-2-enoyl-CoA. 2-Methylpropanoyl-CoA + Acceptor <=> 2-Methylprop-2-enoyl-CoA + Reduced acceptor (R02661, EC 1.3.8.1, 1.3.8.7). Catalysed by butyryl-CoA dehydrogenase: BM590_B0423; acyl-CoA dehydrogenase: BM590_B0766.
  2-Methylprop-2-enoyl-CoA <=> (S)-3-Hydroxyisobutyryl-CoA. 2-Methylprop-2-enoyl-CoA + H2O <=> (S)-3-Hydroxyisobutyryl-CoA (R04224, EC 4.2.1.17). Catalysed by enoyl-CoA hydratase: BM590_A2172, BM590_B0216, BM590_B1077; 3-hydroxyacyl-CoA dehydrogenase / enoyl-CoA hydratase / 3-hydroxybutyryl-CoA epimerase: BM590_B0759.
  (S)-3-Hydroxyisobutyrate <=> (S)-Methylmalonate semialdehyde. (S)-3-Hydroxyisobutyrate + NAD+ <=> (S)-Methylmalonate semialdehyde + NADH + H+ (R05066, EC 1.1.1.31). Catalysed by 3-hydroxyisobutyrate dehydrogenase: BM590_A1317.
  (S)-Methylmalonate semialdehyde <=> Propanoyl-CoA. (S)-Methylmalonate semialdehyde + CoA + NAD+ <=> Propanoyl-CoA + CO2 + NADH + H+ (R00935, EC 1.2.1.27). Catalysed by malonate-semialdehyde dehydrogenase (acetylating) / methylmalonate-semialdehyde dehydrogenase: BM590_A1822.
  (S)-Methylmalonate semialdehyde <=> Methylmalonate. (S)-Methylmalonate semialdehyde + NAD+ + H2O <=> Methylmalonate + NADH + H+ (R03869, EC 1.2.1.3). Catalysed by aldehyde dehydrogenase (NAD+): BM590_B0640, BM590_B0990, BM590_B1031.
  (S)-Methylmalonate semialdehyde <=> L-3-Aminoisobutanoate. L-Alanine + (S)-Methylmalonate semialdehyde <=> Pyruvate + L-3-Aminoisobutanoate (R04187, EC 2.6.1.18). Catalysed by beta-alanine--pyruvate transaminase: BM590_B0891.
  2-Methylpropanoyl-CoA <=> [Dihydrolipoyllysine-residue (2-methylpropanoyl)transferase] S-(2-methylpropanoyl)dihydrolipoyllysine. 2-Methylpropanoyl-CoA + Enzyme N6-(dihydrolipoyl)lysine <=> CoA + [Dihydrolipoyllysine-residue (2-methylpropanoyl)transferase] S-(2-methylpropanoyl)dihydrolipoyllysine (R02662, EC 2.3.1.168). Catalysed by 2-oxoisovalerate dehydrogenase E2 component (dihydrolipoyl transacylase): BM590_B0498.
  D-Phenylalanine <=> Phenylpyruvate. D-Phenylalanine + H2O + Quinone <=> Phenylpyruvate + Ammonia + Hydroquinone (R01374, EC 1.4.5.1). Catalysed by D-amino-acid dehydrogenase: dadA (BM590_B0888).
  D-Phenylalanine <=> Phenylpyruvate. D-Phenylalanine + 2-Oxoglutarate <=> Phenylpyruvate + D-Glutamate (R01582, EC 2.6.1.21). Catalysed by D-alanine transaminase: BM590_B0901.
  2-Phenylacetamide <=> Phenylacetic acid. 2-Phenylacetamide + H2O <=> Phenylacetic acid + Ammonia (R02540, EC 3.5.1.4). Catalysed by amidase: BM590_B0099, BM590_B1059.
  3-Fumarylpyruvate <=> Fumarate + Pyruvate. 3-Fumarylpyruvate + H2O <=> Fumarate + Pyruvate (R01085, EC 3.7.1.20). Catalysed by fumarylpyruvate hydrolase: BM590_A0062.
  Itaconate <=> Itaconyl-CoA. ATP + Itaconate + CoA <=> ADP + Orthophosphate + Itaconyl-CoA (R02404, EC 6.2.1.5). Catalysed by succinyl-CoA synthetase alpha subunit: BM590_A1911; succinyl-CoA synthetase beta subunit: BM590_A1912.
  Itaconate <=> Itaconyl-CoA. Succinyl-CoA + Itaconate <=> Succinate + Itaconyl-CoA (R02407, EC 2.8.3.-). Catalysed by itaconate CoA-transferase: BM590_B0160.
  Glycerone phosphate <=> Methylglyoxal. Glycerone phosphate <=> Methylglyoxal + Orthophosphate (R01016, EC 4.2.3.3). Catalysed by methylglyoxal synthase: mgsA (BM590_B1022).
  2-Deoxy-5-keto-D-gluconic acid 6-phosphate <=> 2-Deoxy-5-keto-D-gluconic acid. 2-Deoxy-5-keto-D-gluconic acid + ATP <=> 2-Deoxy-5-keto-D-gluconic acid 6-phosphate + ADP (R05661, EC 2.7.1.92). Catalysed by 5-dehydro-2-deoxygluconokinase: BM590_B0681.
  D-Ribulose 5-phosphate <=> D-Ribulose. ATP + D-Ribulose <=> ADP + D-Ribulose 5-phosphate (R01526, EC 2.7.1.47). Catalysed by D-ribulokinase: BM590_B0260.
  D-Ribulose <=> Ribitol. Ribitol + NAD+ <=> D-Ribulose + NADH + H+ (R01895, EC 1.1.1.56). Catalysed by ribitol 2-dehydrogenase: BM590_B0259.
  GTP <=> GMP. GTP + H2O <=> GMP + Diphosphate (R00426, EC 3.6.1.9). Catalysed by nucleoside triphosphate diphosphatase: BM590_A1064.
  GTP <=> Guanosine 3'-diphosphate 5'-triphosphate. ATP + GTP <=> AMP + Guanosine 3'-diphosphate 5'-triphosphate (R00429, EC 2.7.6.5). Catalysed by GTP diphosphokinase / guanosine-3',5'-bis(diphosphate) 3'-diphosphatase: BM590_A0670.
  Guanosine 3'-diphosphate 5'-triphosphate <=> Guanosine 3',5'-bis(diphosphate). Guanosine 3'-diphosphate 5'-triphosphate + H2O <=> Guanosine 3',5'-bis(diphosphate) + Orthophosphate (R03409, EC 3.6.1.11, 3.6.1.40). Catalysed by exopolyphosphatase / guanosine-5'-triphosphate,3'-diphosphate pyrophosphatase: BM590_A0761, BM590_B0650.
  Guanosine 3',5'-bis(diphosphate) <=> GDP. Guanosine 3',5'-bis(diphosphate) + H2O <=> GDP + Diphosphate (R00336, EC 3.1.7.2). Catalysed by GTP diphosphokinase / guanosine-3',5'-bis(diphosphate) 3'-diphosphatase: BM590_A0670.
  GDP <=> GTP. GTP + Pyruvate <=> GDP + Phosphoenolpyruvate (R00430, EC 2.7.1.40). Catalysed by pyruvate kinase: BM590_A1744.
  Guanine <=> GMP. GMP + Diphosphate <=> Guanine + 5-Phospho-alpha-D-ribose 1-diphosphate (R01229, EC 2.4.2.22, 2.4.2.8). Catalysed by hypoxanthine phosphoribosyltransferase: BM590_A1972; xanthine phosphoribosyltransferase: BM590_A1044.
  Xanthine <=> Xanthosine 5'-phosphate. Xanthosine 5'-phosphate + Diphosphate <=> Xanthine + 5-Phospho-alpha-D-ribose 1-diphosphate (R02142, EC 2.4.2.22, 2.4.2.8). Catalysed by hypoxanthine phosphoribosyltransferase: BM590_A1972; xanthine phosphoribosyltransferase: BM590_A1044.
  Xanthosine 5'-phosphate <=> Xanthosine. Xanthosine 5'-phosphate + H2O <=> Xanthosine + Orthophosphate (R02719, EC 3.1.3.5). Catalysed by 5'/3'-nucleotidase: BM590_A0894.
  dGTP <=> dGMP. dGTP + H2O <=> dGMP + Diphosphate (R01855, EC 3.6.1.-). Catalysed by XTP/dITP diphosphohydrolase: BM590_A0184.
  dGTP <=> Deoxyguanosine. dGTP + H2O <=> Deoxyguanosine + Triphosphate (R01856, EC 3.1.5.1). Catalysed by dGTPase: BM590_A0883.
  Deoxyguanosine <=> dGMP. dGMP + H2O <=> Deoxyguanosine + Orthophosphate (R01968, EC 3.1.3.5, 3.1.3.89). Catalysed by 5'/3'-nucleotidase: BM590_A0894; 5'-nucleotidase: BM590_A0683.
  Dihydrofolate <=> Folate. Dihydrofolate + NAD+ <=> Folate + NADH + H+ (R02235, EC 1.5.1.3). Catalysed by dihydrofolate reductase: BM590_A1399.
  Folate <=> Tetrahydrofolate. Tetrahydrofolate + 2 NAD+ <=> Folate + 2 NADH + 2 H+ (R00937, EC 1.5.1.3). Catalysed by dihydrofolate reductase: BM590_A1399.
  Tetrahydrofolate <=> 10-Formyltetrahydrofolate. 10-Formyltetrahydrofolate + H2O <=> Formate + Tetrahydrofolate (R00944, EC 3.5.1.10). Catalysed by formyltetrahydrofolate deformylase: purU (BM590_B0873).
  Folinic acid <=> 5,10-Methenyltetrahydrofolate. ATP + Folinic acid + H+ <=> ADP + Orthophosphate + 5,10-Methenyltetrahydrofolate (R02301, EC 6.3.3.2). Catalysed by 5-formyltetrahydrofolate cyclo-ligase: BM590_A1716.
  Tetrahydrofolate <=> 10-Formyltetrahydrofolate. L-Methionyl-tRNA + 10-Formyltetrahydrofolate <=> Tetrahydrofolate + N-Formylmethionyl-tRNA (R03940, EC 2.1.2.9). Catalysed by methionyl-tRNA formyltransferase: BM590_B1009.
  Tetrahydrofolate <=> 5,10-Methenyltetrahydrofolate. 5'-Phosphoribosylglycinamide + 5,10-Methenyltetrahydrofolate + H2O <=> 5'-Phosphoribosyl-N-formylglycinamide + Tetrahydrofolate (R04326, EC 2.1.2.2). Catalysed by phosphoribosylglycinamide formyltransferase 1: BM590_A0723.
  Folate <=> Tetrahydrofolate. Tetrahydrofolate + 2 NADP+ <=> Folate + 2 NADPH + 2 H+ (R00940, EC 1.5.1.3). Catalysed by dihydrofolate reductase: BM590_A1399.
  Dihydrofolate <=> Folate. Dihydrofolate + NADP+ <=> Folate + NADPH + H+ (R02236, EC 1.5.1.3). Catalysed by dihydrofolate reductase: BM590_A1399.
  L-Methionine <=> Methanethiol. O-Acetyl-L-homoserine + Methanethiol <=> L-Methionine + Acetate (R00651, EC 2.5.1.49). Catalysed by O-acetylhomoserine (thiol)-lyase: BM590_A0803.
  Thiosulfate <=> Sulfite. Thiosulfate + Cyanide ion <=> Sulfite + Thiocyanate (R01931, EC 2.8.1.1). Catalysed by thiosulfate/3-mercaptopyruvate sulfurtransferase: BM590_A1053.
  AMP <=> Adenine. AMP + H2O <=> Adenine + D-Ribose 5-phosphate (R00182, EC 3.2.2.4). Catalysed by AMP nucleosidase: BM590_A0641.
  Adenosine <=> Adenine. Adenosine + Orthophosphate <=> Adenine + alpha-D-Ribose 1-phosphate (R01561, EC 2.4.2.1). Catalysed by purine-nucleoside/S-methyl-5'-thioadenosine phosphorylase / adenosine deaminase: BM590_A1525.
  AMP <=> Adenine. AMP + Diphosphate <=> Adenine + 5-Phospho-alpha-D-ribose 1-diphosphate (R00190, EC 2.4.2.7). Catalysed by adenine phosphoribosyltransferase: BM590_A1535.
  ATP <=> AMP. ATP + H2O <=> AMP + Diphosphate (R00087, EC 3.6.1.9). Catalysed by nucleoside triphosphate diphosphatase: BM590_A1064.
  dATP <=> dADP. dATP + Pyruvate <=> dADP + Phosphoenolpyruvate (R01138, EC 2.7.1.40). Catalysed by pyruvate kinase: BM590_A1744.
  dADP <=> dAMP. ATP + dAMP <=> ADP + dADP (R01547, EC 2.7.4.3). Catalysed by adenylate kinase: BM590_A1213.
  dAMP <=> Deoxyadenosine. dAMP + H2O <=> Deoxyadenosine + Orthophosphate (R02088, EC 3.1.3.5, 3.1.3.89). Catalysed by 5'/3'-nucleotidase: BM590_A0894; 5'-nucleotidase: BM590_A0683.
  L-Methionine <=> Methanethiol. L-Methionine + H2O <=> Methanethiol + Ammonia + 2-Oxobutanoate (R00654, EC 4.4.1.11). Catalysed by methionine-gamma-lyase: BM590_A1951.

Name of this pathway: Metabolic pathways - Brucella melitensis M5-90
KEGG pathway bmg01100
